948102.3 (emmamglass/ProbioticsAndWomensHealth): Carbon fixation pathways in prokaryotes
Organism: Mycobacteroides franklinii
3 reactions and 5 genes.
The model file names no subsystems; reactions are grouped by the subsystem or pathway that their identifiers have in BiGG, VMH, KEGG or MetaCyc, so a group may be only a fragment of its pathway.
Gene identifiers with a prefix, such as mva:Mvan_0531, appear to be sequence matches in KEGG and can belong to other species.

reaction | equation | compartment | EC | gene rule | PMID
(3S)-citramalyl-CoA hydro-lyase (mesaconyl-C4-CoA-forming) | (E)-3-carboxybut-2-enoyl-CoA + H2O ⇌ L-Citramalyl-CoA | cytosol | 4.2.1.153 | mva:Mvan_0531 | -
Propanoyl-Coa:Nadp+ 2-Oxidoreductase, Nucleus | NADP + Propionyl-CoA ⇌ NADPH + H+ + Acrylyl-CoA | cytosol | 1.3.1.-, 1.3.1.84 | mbd:MEBOL_000911 or pig:EGT29_20960 or msd:MYSTI_03692 | -
Succinyl-Coa:Malate Coa-Transferase | Succinyl-CoA + L-Malate ⇌ Malyl-CoA + Succinate | cytosol | 2.8.3.-, 2.8.3.22 | rca:Rcas_0910 | -

Genes: mva:Mvan_0531, mbd:MEBOL_000911, pig:EGT29_20960, msd:MYSTI_03692, rca:Rcas_0910